Transport in Saccharomyces cerevisiae S288C (part 11 of 30)
Subsystem of wProt1_new (hongzhonglu/digital_cell_course), a genome-scale metabolic model of Saccharomyces cerevisiae S288C. It holds 4660 reactions and 561 genes.
The model file names no subsystems; reactions are grouped by the subsystem or pathway that their identifiers have in BiGG, VMH, KEGG or MetaCyc, so a group may be only a fragment of its pathway.

1587. MLCL (1-18:1, 2-16:1, 4-16:1):PC (1-16:0, 2-18:1) acyltransferase, mitochondrial membrane (No1) (r_2768No1)
   monolysocardiolipin (1-18:1, 2-16:1, 4-16:1) [mitochondrial membrane] + phosphatidylcholine (1-16:0, 2-18:1) [mitochondrial membrane] + 8.23045e-06 prot_Q06510 [cytosol] -> cardiolipin (1-18:1, 2-16:1, 3-18:1, 4-16:1) [mitochondrial membrane] + 1-acylglycerophosphocholine (16:0) [mitochondrial membrane]
   Genes: TAZ1

1588. cardiolipin (1-18:1, 2-16:1, 3-18:1, 4-16:1) [mitochondrial membrane] SLIME rxn (r_4125)
   cardiolipin (1-18:1, 2-16:1, 3-18:1, 4-16:1) [mitochondrial membrane] -> 1.40191 cardiolipin backbone [mitochondrial membrane] + 0.508826 C16:1 chain [cytosol] + 0.564934 C18:1 chain [cytosol]

1589. MLCL (2-16:1, 3-18:1, 4-16:1):PC (1-16:0, 2-18:1) acyltransferase, mitochondrial membrane (reversible) (No1) (r_2648_REVNo1)
   cardiolipin (1-18:1, 2-16:1, 3-18:1, 4-16:1) [mitochondrial membrane] + 1-acylglycerophosphocholine (16:0) [mitochondrial membrane] + 8.23045e-06 prot_Q06510 [cytosol] -> monolysocardiolipin (2-16:1, 3-18:1, 4-16:1) [mitochondrial membrane] + phosphatidylcholine (1-16:0, 2-18:1) [mitochondrial membrane]
   Genes: TAZ1

1590. MLCL (2-16:1, 3-18:1, 4-16:1):PC (1-16:0, 2-18:1) acyltransferase, mitochondrial membrane (No1) (r_2648No1)
   monolysocardiolipin (2-16:1, 3-18:1, 4-16:1) [mitochondrial membrane] + phosphatidylcholine (1-16:0, 2-18:1) [mitochondrial membrane] + 8.23045e-06 prot_Q06510 [cytosol] -> cardiolipin (1-18:1, 2-16:1, 3-18:1, 4-16:1) [mitochondrial membrane] + 1-acylglycerophosphocholine (16:0) [mitochondrial membrane]
   Genes: TAZ1

1591. MLCL (2-16:1, 3-18:1, 4-16:1):PC (1-16:1, 2-18:1) acyltransferase, mitochondrial membrane (reversible) (No1) (r_2649_REVNo1)
   cardiolipin (1-18:1, 2-16:1, 3-18:1, 4-16:1) [mitochondrial membrane] + 1-acylglycerophosphocholine (16:1) [mitochondrial membrane] + 8.23045e-06 prot_Q06510 [cytosol] -> monolysocardiolipin (2-16:1, 3-18:1, 4-16:1) [mitochondrial membrane] + phosphatidylcholine (1-16:1, 2-18:1) [mitochondrial membrane]
   Genes: TAZ1

1592. MLCL (2-16:1, 3-18:1, 4-16:1):PC (1-16:1, 2-18:1) acyltransferase, mitochondrial membrane (No1) (r_2649No1)
   monolysocardiolipin (2-16:1, 3-18:1, 4-16:1) [mitochondrial membrane] + phosphatidylcholine (1-16:1, 2-18:1) [mitochondrial membrane] + 8.23045e-06 prot_Q06510 [cytosol] -> cardiolipin (1-18:1, 2-16:1, 3-18:1, 4-16:1) [mitochondrial membrane] + 1-acylglycerophosphocholine (16:1) [mitochondrial membrane]
   Genes: TAZ1

1593. MLCL (2-16:1, 3-18:1, 4-16:1):PC (1-18:0, 2-18:1) acyltransferase, mitochondrial membrane (reversible) (No1) (r_2650_REVNo1)
   cardiolipin (1-18:1, 2-16:1, 3-18:1, 4-16:1) [mitochondrial membrane] + 1-acylglycerophosphocholine (18:0) [mitochondrial membrane] + 8.23045e-06 prot_Q06510 [cytosol] -> monolysocardiolipin (2-16:1, 3-18:1, 4-16:1) [mitochondrial membrane] + phosphatidylcholine (1-18:0, 2-18:1) [mitochondrial membrane]
   Genes: TAZ1

1594. MLCL (2-16:1, 3-18:1, 4-16:1):PC (1-18:0, 2-18:1) acyltransferase, mitochondrial membrane (No1) (r_2650No1)
   monolysocardiolipin (2-16:1, 3-18:1, 4-16:1) [mitochondrial membrane] + phosphatidylcholine (1-18:0, 2-18:1) [mitochondrial membrane] + 8.23045e-06 prot_Q06510 [cytosol] -> cardiolipin (1-18:1, 2-16:1, 3-18:1, 4-16:1) [mitochondrial membrane] + 1-acylglycerophosphocholine (18:0) [mitochondrial membrane]
   Genes: TAZ1

1595. MLCL (2-16:1, 3-18:1, 4-16:1):PC (1-18:1, 2-18:1) acyltransferase, mitochondrial membrane (reversible) (No1) (r_2651_REVNo1)
   cardiolipin (1-18:1, 2-16:1, 3-18:1, 4-16:1) [mitochondrial membrane] + 1-acylglycerophosphocholine (18:1) [mitochondrial membrane] + 8.23045e-06 prot_Q06510 [cytosol] -> monolysocardiolipin (2-16:1, 3-18:1, 4-16:1) [mitochondrial membrane] + phosphatidylcholine (1-18:1, 2-18:1) [mitochondrial membrane]
   Genes: TAZ1

1596. MLCL (2-16:1, 3-18:1, 4-16:1):PC (1-18:1, 2-18:1) acyltransferase, mitochondrial membrane (No1) (r_2651No1)
   monolysocardiolipin (2-16:1, 3-18:1, 4-16:1) [mitochondrial membrane] + phosphatidylcholine (1-18:1, 2-18:1) [mitochondrial membrane] + 8.23045e-06 prot_Q06510 [cytosol] -> cardiolipin (1-18:1, 2-16:1, 3-18:1, 4-16:1) [mitochondrial membrane] + 1-acylglycerophosphocholine (18:1) [mitochondrial membrane]
   Genes: TAZ1

1597. MLCL (1-18:1, 2-16:1, 4-16:1):PC (1-16:0, 2-18:1) acyltransferase, mitochondrial membrane (reversible) (No1) (r_2768_REVNo1)
   cardiolipin (1-18:1, 2-16:1, 3-18:1, 4-16:1) [mitochondrial membrane] + 1-acylglycerophosphocholine (16:0) [mitochondrial membrane] + 8.23045e-06 prot_Q06510 [cytosol] -> monolysocardiolipin (1-18:1, 2-16:1, 4-16:1) [mitochondrial membrane] + phosphatidylcholine (1-16:0, 2-18:1) [mitochondrial membrane]
   Genes: TAZ1

1598. MLCL (1-18:1, 2-16:1, 4-16:1):PC (1-16:1, 2-18:1) acyltransferase, mitochondrial membrane (No1) (r_2769No1)
   monolysocardiolipin (1-18:1, 2-16:1, 4-16:1) [mitochondrial membrane] + phosphatidylcholine (1-16:1, 2-18:1) [mitochondrial membrane] + 8.23045e-06 prot_Q06510 [cytosol] -> cardiolipin (1-18:1, 2-16:1, 3-18:1, 4-16:1) [mitochondrial membrane] + 1-acylglycerophosphocholine (16:1) [mitochondrial membrane]
   Genes: TAZ1

1599. MLCL (1-18:1, 2-16:1, 4-16:1):PC (1-16:1, 2-18:1) acyltransferase, mitochondrial membrane (reversible) (No1) (r_2769_REVNo1)
   cardiolipin (1-18:1, 2-16:1, 3-18:1, 4-16:1) [mitochondrial membrane] + 1-acylglycerophosphocholine (16:1) [mitochondrial membrane] + 8.23045e-06 prot_Q06510 [cytosol] -> monolysocardiolipin (1-18:1, 2-16:1, 4-16:1) [mitochondrial membrane] + phosphatidylcholine (1-16:1, 2-18:1) [mitochondrial membrane]
   Genes: TAZ1

1600. MLCL (1-18:1, 2-16:1, 4-16:1):PC (1-18:0, 2-18:1) acyltransferase, mitochondrial membrane (No1) (r_2770No1)
   monolysocardiolipin (1-18:1, 2-16:1, 4-16:1) [mitochondrial membrane] + phosphatidylcholine (1-18:0, 2-18:1) [mitochondrial membrane] + 8.23045e-06 prot_Q06510 [cytosol] -> cardiolipin (1-18:1, 2-16:1, 3-18:1, 4-16:1) [mitochondrial membrane] + 1-acylglycerophosphocholine (18:0) [mitochondrial membrane]
   Genes: TAZ1

1601. MLCL (1-18:1, 2-16:1, 4-16:1):PC (1-18:0, 2-18:1) acyltransferase, mitochondrial membrane (reversible) (No1) (r_2770_REVNo1)
   cardiolipin (1-18:1, 2-16:1, 3-18:1, 4-16:1) [mitochondrial membrane] + 1-acylglycerophosphocholine (18:0) [mitochondrial membrane] + 8.23045e-06 prot_Q06510 [cytosol] -> monolysocardiolipin (1-18:1, 2-16:1, 4-16:1) [mitochondrial membrane] + phosphatidylcholine (1-18:0, 2-18:1) [mitochondrial membrane]
   Genes: TAZ1

1602. MLCL (1-18:1, 2-16:1, 4-16:1):PC (1-18:1, 2-18:1) acyltransferase, mitochondrial membrane (No1) (r_2771No1)
   monolysocardiolipin (1-18:1, 2-16:1, 4-16:1) [mitochondrial membrane] + phosphatidylcholine (1-18:1, 2-18:1) [mitochondrial membrane] + 8.23045e-06 prot_Q06510 [cytosol] -> cardiolipin (1-18:1, 2-16:1, 3-18:1, 4-16:1) [mitochondrial membrane] + 1-acylglycerophosphocholine (18:1) [mitochondrial membrane]
   Genes: TAZ1

1603. MLCL (1-18:1, 2-16:1, 4-16:1):PC (1-18:1, 2-18:1) acyltransferase, mitochondrial membrane (reversible) (No1) (r_2771_REVNo1)
   cardiolipin (1-18:1, 2-16:1, 3-18:1, 4-16:1) [mitochondrial membrane] + 1-acylglycerophosphocholine (18:1) [mitochondrial membrane] + 8.23045e-06 prot_Q06510 [cytosol] -> monolysocardiolipin (1-18:1, 2-16:1, 4-16:1) [mitochondrial membrane] + phosphatidylcholine (1-18:1, 2-18:1) [mitochondrial membrane]
   Genes: TAZ1

1604. MLCL (2-16:1, 3-18:0, 4-16:1):PC (1-18:1, 2-18:1) acyltransferase, mitochondrial membrane (No1) (r_2643No1)
   monolysocardiolipin (2-16:1, 3-18:0, 4-16:1) [mitochondrial membrane] + phosphatidylcholine (1-18:1, 2-18:1) [mitochondrial membrane] + 8.23045e-06 prot_Q06510 [cytosol] -> cardiolipin (1-18:1, 2-16:1, 3-18:0, 4-16:1) [mitochondrial membrane] + 1-acylglycerophosphocholine (18:1) [mitochondrial membrane]
   Genes: TAZ1

1605. cardiolipin (1-18:1, 2-16:1, 3-18:0, 4-16:1) [mitochondrial membrane] SLIME rxn (r_4124)
   cardiolipin (1-18:1, 2-16:1, 3-18:0, 4-16:1) [mitochondrial membrane] -> 1.40594 cardiolipin backbone [mitochondrial membrane] + 0.508826 C16:1 chain [cytosol] + 0.284483 C18:0 chain [cytosol] + 0.282467 C18:1 chain [cytosol]

1606. CL (1-18:1, 2-16:1, 3-18:0, 4-16:1) phospholipase (3-position), mitochondrial membrane (No1) (r_2612No1)
   H2O [mitochondrial membrane] + cardiolipin (1-18:1, 2-16:1, 3-18:0, 4-16:1) [mitochondrial membrane] + 1.72533e-06 prot_P53264 [cytosol] -> H+ [mitochondrial membrane] + stearate [mitochondrial membrane] + monolysocardiolipin (1-18:1, 2-16:1, 4-16:1) [mitochondrial membrane]
   Genes: CLD1

1607. MLCL (2-16:1, 3-18:0, 4-16:1):PC (1-16:0, 2-18:1) acyltransferase, mitochondrial membrane (reversible) (No1) (r_2640_REVNo1)
   cardiolipin (1-18:1, 2-16:1, 3-18:0, 4-16:1) [mitochondrial membrane] + 1-acylglycerophosphocholine (16:0) [mitochondrial membrane] + 8.23045e-06 prot_Q06510 [cytosol] -> monolysocardiolipin (2-16:1, 3-18:0, 4-16:1) [mitochondrial membrane] + phosphatidylcholine (1-16:0, 2-18:1) [mitochondrial membrane]
   Genes: TAZ1

1608. MLCL (2-16:1, 3-18:0, 4-16:1):PC (1-16:0, 2-16:1) acyltransferase, mitochondrial membrane (No1) (r_2636No1)
   monolysocardiolipin (2-16:1, 3-18:0, 4-16:1) [mitochondrial membrane] + phosphatidylcholine (1-16:0, 2-16:1) [mitochondrial membrane] + 8.23045e-06 prot_Q06510 [cytosol] -> cardiolipin (1-16:1, 2-16:1, 3-18:0, 4-16:1) [mitochondrial membrane] + 1-acylglycerophosphocholine (16:0) [mitochondrial membrane]
   Genes: TAZ1

1609. cardiolipin (1-16:1, 2-16:1, 3-18:0, 4-16:1) [mitochondrial membrane] SLIME rxn (r_4112)
   cardiolipin (1-16:1, 2-16:1, 3-18:0, 4-16:1) [mitochondrial membrane] -> 1.37789 cardiolipin backbone [mitochondrial membrane] + 0.763239 C16:1 chain [cytosol] + 0.284483 C18:0 chain [cytosol]

1610. CL (1-16:1, 2-16:1, 3-18:0, 4-16:1) phospholipase (3-position), mitochondrial membrane (No1) (r_2606No1)
   H2O [mitochondrial membrane] + cardiolipin (1-16:1, 2-16:1, 3-18:0, 4-16:1) [mitochondrial membrane] + 1.72533e-06 prot_P53264 [cytosol] -> H+ [mitochondrial membrane] + stearate [mitochondrial membrane] + monolysocardiolipin (1-16:1, 2-16:1, 4-16:1) [mitochondrial membrane]
   Genes: CLD1

1611. MLCL (2-16:1, 3-18:0, 4-16:1):PC (1-16:0, 2-16:1) acyltransferase, mitochondrial membrane (reversible) (No1) (r_2636_REVNo1)
   cardiolipin (1-16:1, 2-16:1, 3-18:0, 4-16:1) [mitochondrial membrane] + 1-acylglycerophosphocholine (16:0) [mitochondrial membrane] + 8.23045e-06 prot_Q06510 [cytosol] -> monolysocardiolipin (2-16:1, 3-18:0, 4-16:1) [mitochondrial membrane] + phosphatidylcholine (1-16:0, 2-16:1) [mitochondrial membrane]
   Genes: TAZ1

1612. MLCL (2-16:1, 3-18:0, 4-16:1):PC (1-16:1, 2-16:1) acyltransferase, mitochondrial membrane (No1) (r_2637No1)
   monolysocardiolipin (2-16:1, 3-18:0, 4-16:1) [mitochondrial membrane] + phosphatidylcholine (1-16:1, 2-16:1) [mitochondrial membrane] + 8.23045e-06 prot_Q06510 [cytosol] -> cardiolipin (1-16:1, 2-16:1, 3-18:0, 4-16:1) [mitochondrial membrane] + 1-acylglycerophosphocholine (16:1) [mitochondrial membrane]
   Genes: TAZ1

1613. MLCL (2-16:1, 3-18:0, 4-16:1):PC (1-16:1, 2-16:1) acyltransferase, mitochondrial membrane (reversible) (No1) (r_2637_REVNo1)
   cardiolipin (1-16:1, 2-16:1, 3-18:0, 4-16:1) [mitochondrial membrane] + 1-acylglycerophosphocholine (16:1) [mitochondrial membrane] + 8.23045e-06 prot_Q06510 [cytosol] -> monolysocardiolipin (2-16:1, 3-18:0, 4-16:1) [mitochondrial membrane] + phosphatidylcholine (1-16:1, 2-16:1) [mitochondrial membrane]
   Genes: TAZ1

1614. MLCL (2-16:1, 3-18:0, 4-16:1):PC (1-18:0, 2-16:1) acyltransferase, mitochondrial membrane (No1) (r_2638No1)
   monolysocardiolipin (2-16:1, 3-18:0, 4-16:1) [mitochondrial membrane] + phosphatidylcholine (1-18:0, 2-16:1) [mitochondrial membrane] + 8.23045e-06 prot_Q06510 [cytosol] -> cardiolipin (1-16:1, 2-16:1, 3-18:0, 4-16:1) [mitochondrial membrane] + 1-acylglycerophosphocholine (18:0) [mitochondrial membrane]
   Genes: TAZ1

1615. MLCL (2-16:1, 3-18:0, 4-16:1):PC (1-18:0, 2-16:1) acyltransferase, mitochondrial membrane (reversible) (No1) (r_2638_REVNo1)
   cardiolipin (1-16:1, 2-16:1, 3-18:0, 4-16:1) [mitochondrial membrane] + 1-acylglycerophosphocholine (18:0) [mitochondrial membrane] + 8.23045e-06 prot_Q06510 [cytosol] -> monolysocardiolipin (2-16:1, 3-18:0, 4-16:1) [mitochondrial membrane] + phosphatidylcholine (1-18:0, 2-16:1) [mitochondrial membrane]
   Genes: TAZ1

1616. MLCL (2-16:1, 3-18:0, 4-16:1):PC (1-18:1, 2-16:1) acyltransferase, mitochondrial membrane (No1) (r_2639No1)
   monolysocardiolipin (2-16:1, 3-18:0, 4-16:1) [mitochondrial membrane] + phosphatidylcholine (1-18:1, 2-16:1) [mitochondrial membrane] + 8.23045e-06 prot_Q06510 [cytosol] -> cardiolipin (1-16:1, 2-16:1, 3-18:0, 4-16:1) [mitochondrial membrane] + 1-acylglycerophosphocholine (18:1) [mitochondrial membrane]
   Genes: TAZ1

1617. MLCL (2-16:1, 3-18:0, 4-16:1):PC (1-18:1, 2-16:1) acyltransferase, mitochondrial membrane (reversible) (No1) (r_2639_REVNo1)
   cardiolipin (1-16:1, 2-16:1, 3-18:0, 4-16:1) [mitochondrial membrane] + 1-acylglycerophosphocholine (18:1) [mitochondrial membrane] + 8.23045e-06 prot_Q06510 [cytosol] -> monolysocardiolipin (2-16:1, 3-18:0, 4-16:1) [mitochondrial membrane] + phosphatidylcholine (1-18:1, 2-16:1) [mitochondrial membrane]
   Genes: TAZ1

1618. MLCL (2-16:1, 3-18:0, 4-16:1):PC (1-16:0, 2-18:1) acyltransferase, mitochondrial membrane (No1) (r_2640No1)
   monolysocardiolipin (2-16:1, 3-18:0, 4-16:1) [mitochondrial membrane] + phosphatidylcholine (1-16:0, 2-18:1) [mitochondrial membrane] + 8.23045e-06 prot_Q06510 [cytosol] -> cardiolipin (1-18:1, 2-16:1, 3-18:0, 4-16:1) [mitochondrial membrane] + 1-acylglycerophosphocholine (16:0) [mitochondrial membrane]
   Genes: TAZ1

1619. MLCL (2-16:1, 3-18:0, 4-16:1):PC (1-16:1, 2-18:1) acyltransferase, mitochondrial membrane (reversible) (No1) (r_2641_REVNo1)
   cardiolipin (1-18:1, 2-16:1, 3-18:0, 4-16:1) [mitochondrial membrane] + 1-acylglycerophosphocholine (16:1) [mitochondrial membrane] + 8.23045e-06 prot_Q06510 [cytosol] -> monolysocardiolipin (2-16:1, 3-18:0, 4-16:1) [mitochondrial membrane] + phosphatidylcholine (1-16:1, 2-18:1) [mitochondrial membrane]
   Genes: TAZ1

1620. MLCL (2-16:1, 3-18:0, 4-16:1):PC (1-16:1, 2-18:1) acyltransferase, mitochondrial membrane (No1) (r_2641No1)
   monolysocardiolipin (2-16:1, 3-18:0, 4-16:1) [mitochondrial membrane] + phosphatidylcholine (1-16:1, 2-18:1) [mitochondrial membrane] + 8.23045e-06 prot_Q06510 [cytosol] -> cardiolipin (1-18:1, 2-16:1, 3-18:0, 4-16:1) [mitochondrial membrane] + 1-acylglycerophosphocholine (16:1) [mitochondrial membrane]
   Genes: TAZ1

1621. MLCL (2-16:1, 3-18:0, 4-16:1):PC (1-18:0, 2-18:1) acyltransferase, mitochondrial membrane (reversible) (No1) (r_2642_REVNo1)
   cardiolipin (1-18:1, 2-16:1, 3-18:0, 4-16:1) [mitochondrial membrane] + 1-acylglycerophosphocholine (18:0) [mitochondrial membrane] + 8.23045e-06 prot_Q06510 [cytosol] -> monolysocardiolipin (2-16:1, 3-18:0, 4-16:1) [mitochondrial membrane] + phosphatidylcholine (1-18:0, 2-18:1) [mitochondrial membrane]
   Genes: TAZ1

1622. MLCL (2-16:1, 3-18:0, 4-16:1):PC (1-18:0, 2-18:1) acyltransferase, mitochondrial membrane (No1) (r_2642No1)
   monolysocardiolipin (2-16:1, 3-18:0, 4-16:1) [mitochondrial membrane] + phosphatidylcholine (1-18:0, 2-18:1) [mitochondrial membrane] + 8.23045e-06 prot_Q06510 [cytosol] -> cardiolipin (1-18:1, 2-16:1, 3-18:0, 4-16:1) [mitochondrial membrane] + 1-acylglycerophosphocholine (18:0) [mitochondrial membrane]
   Genes: TAZ1

1623. MLCL (2-16:1, 3-18:0, 4-16:1):PC (1-18:1, 2-18:1) acyltransferase, mitochondrial membrane (reversible) (No1) (r_2643_REVNo1)
   cardiolipin (1-18:1, 2-16:1, 3-18:0, 4-16:1) [mitochondrial membrane] + 1-acylglycerophosphocholine (18:1) [mitochondrial membrane] + 8.23045e-06 prot_Q06510 [cytosol] -> monolysocardiolipin (2-16:1, 3-18:0, 4-16:1) [mitochondrial membrane] + phosphatidylcholine (1-18:1, 2-18:1) [mitochondrial membrane]
   Genes: TAZ1

1624. MLCL (2-16:1, 3-16:0, 4-18:1):PC (1-18:1, 2-18:1) acyltransferase, mitochondrial membrane (No1) (r_2659No1)
   monolysocardiolipin (2-16:1, 3-16:0, 4-18:1) [mitochondrial membrane] + phosphatidylcholine (1-18:1, 2-18:1) [mitochondrial membrane] + 8.23045e-06 prot_Q06510 [cytosol] -> cardiolipin (1-18:1, 2-16:1, 3-16:0, 4-18:1) [mitochondrial membrane] + 1-acylglycerophosphocholine (18:1) [mitochondrial membrane]
   Genes: TAZ1

1625. cardiolipin (1-18:1, 2-16:1, 3-16:0, 4-18:1) [mitochondrial membrane] SLIME rxn (r_4126)
   cardiolipin (1-18:1, 2-16:1, 3-16:0, 4-18:1) [mitochondrial membrane] -> 1.40594 cardiolipin backbone [mitochondrial membrane] + 0.256429 C16:0 chain [cytosol] + 0.254413 C16:1 chain [cytosol] + 0.564934 C18:1 chain [cytosol]

1626. CL (1-18:1, 2-16:1, 3-16:0, 4-18:1) phospholipase (3-position), mitochondrial membrane (No1) (r_2613No1)
   H2O [mitochondrial membrane] + cardiolipin (1-18:1, 2-16:1, 3-16:0, 4-18:1) [mitochondrial membrane] + 1.72533e-06 prot_P53264 [cytosol] -> H+ [mitochondrial membrane] + palmitate [mitochondrial membrane] + monolysocardiolipin (1-18:1, 2-16:1, 4-18:1) [mitochondrial membrane]
   Genes: CLD1

1627. MLCL (1-18:1, 2-16:1, 4-18:1):PC (1-16:0, 2-16:1) acyltransferase, mitochondrial membrane (No1) (r_2772No1)
   monolysocardiolipin (1-18:1, 2-16:1, 4-18:1) [mitochondrial membrane] + phosphatidylcholine (1-16:0, 2-16:1) [mitochondrial membrane] + 8.23045e-06 prot_Q06510 [cytosol] -> cardiolipin (1-18:1, 2-16:1, 3-16:1, 4-18:1) [mitochondrial membrane] + 1-acylglycerophosphocholine (16:0) [mitochondrial membrane]
   Genes: TAZ1

1628. cardiolipin (1-18:1, 2-16:1, 3-16:1, 4-18:1) [mitochondrial membrane] SLIME rxn (r_4127)
   cardiolipin (1-18:1, 2-16:1, 3-16:1, 4-18:1) [mitochondrial membrane] -> 1.40191 cardiolipin backbone [mitochondrial membrane] + 0.508826 C16:1 chain [cytosol] + 0.564934 C18:1 chain [cytosol]

1629. MLCL (2-16:1, 3-16:1, 4-18:1):PC (1-16:0, 2-18:1) acyltransferase, mitochondrial membrane (reversible) (No1) (r_2664_REVNo1)
   cardiolipin (1-18:1, 2-16:1, 3-16:1, 4-18:1) [mitochondrial membrane] + 1-acylglycerophosphocholine (16:0) [mitochondrial membrane] + 8.23045e-06 prot_Q06510 [cytosol] -> monolysocardiolipin (2-16:1, 3-16:1, 4-18:1) [mitochondrial membrane] + phosphatidylcholine (1-16:0, 2-18:1) [mitochondrial membrane]
   Genes: TAZ1

1630. MLCL (2-16:1, 3-16:1, 4-18:1):PC (1-16:0, 2-16:1) acyltransferase, mitochondrial membrane (No1) (r_2660No1)
   monolysocardiolipin (2-16:1, 3-16:1, 4-18:1) [mitochondrial membrane] + phosphatidylcholine (1-16:0, 2-16:1) [mitochondrial membrane] + 8.23045e-06 prot_Q06510 [cytosol] -> cardiolipin (1-16:1, 2-16:1, 3-16:1, 4-18:1) [mitochondrial membrane] + 1-acylglycerophosphocholine (16:0) [mitochondrial membrane]
   Genes: TAZ1

1631. cardiolipin (1-16:1, 2-16:1, 3-16:1, 4-18:1) [mitochondrial membrane] SLIME rxn (r_4115)
   cardiolipin (1-16:1, 2-16:1, 3-16:1, 4-18:1) [mitochondrial membrane] -> 1.37386 cardiolipin backbone [mitochondrial membrane] + 0.763239 C16:1 chain [cytosol] + 0.282467 C18:1 chain [cytosol]

1632. MLCL (2-16:1, 3-16:1, 4-18:1):PC (1-16:0, 2-16:1) acyltransferase, mitochondrial membrane (reversible) (No1) (r_2660_REVNo1)
   cardiolipin (1-16:1, 2-16:1, 3-16:1, 4-18:1) [mitochondrial membrane] + 1-acylglycerophosphocholine (16:0) [mitochondrial membrane] + 8.23045e-06 prot_Q06510 [cytosol] -> monolysocardiolipin (2-16:1, 3-16:1, 4-18:1) [mitochondrial membrane] + phosphatidylcholine (1-16:0, 2-16:1) [mitochondrial membrane]
   Genes: TAZ1

1633. MLCL (2-16:1, 3-16:1, 4-18:1):PC (1-16:1, 2-16:1) acyltransferase, mitochondrial membrane (No1) (r_2661No1)
   monolysocardiolipin (2-16:1, 3-16:1, 4-18:1) [mitochondrial membrane] + phosphatidylcholine (1-16:1, 2-16:1) [mitochondrial membrane] + 8.23045e-06 prot_Q06510 [cytosol] -> cardiolipin (1-16:1, 2-16:1, 3-16:1, 4-18:1) [mitochondrial membrane] + 1-acylglycerophosphocholine (16:1) [mitochondrial membrane]
   Genes: TAZ1

1634. MLCL (2-16:1, 3-16:1, 4-18:1):PC (1-16:1, 2-16:1) acyltransferase, mitochondrial membrane (reversible) (No1) (r_2661_REVNo1)
   cardiolipin (1-16:1, 2-16:1, 3-16:1, 4-18:1) [mitochondrial membrane] + 1-acylglycerophosphocholine (16:1) [mitochondrial membrane] + 8.23045e-06 prot_Q06510 [cytosol] -> monolysocardiolipin (2-16:1, 3-16:1, 4-18:1) [mitochondrial membrane] + phosphatidylcholine (1-16:1, 2-16:1) [mitochondrial membrane]
   Genes: TAZ1

1635. MLCL (2-16:1, 3-16:1, 4-18:1):PC (1-18:0, 2-16:1) acyltransferase, mitochondrial membrane (No1) (r_2662No1)
   monolysocardiolipin (2-16:1, 3-16:1, 4-18:1) [mitochondrial membrane] + phosphatidylcholine (1-18:0, 2-16:1) [mitochondrial membrane] + 8.23045e-06 prot_Q06510 [cytosol] -> cardiolipin (1-16:1, 2-16:1, 3-16:1, 4-18:1) [mitochondrial membrane] + 1-acylglycerophosphocholine (18:0) [mitochondrial membrane]
   Genes: TAZ1

1636. MLCL (2-16:1, 3-16:1, 4-18:1):PC (1-18:0, 2-16:1) acyltransferase, mitochondrial membrane (reversible) (No1) (r_2662_REVNo1)
   cardiolipin (1-16:1, 2-16:1, 3-16:1, 4-18:1) [mitochondrial membrane] + 1-acylglycerophosphocholine (18:0) [mitochondrial membrane] + 8.23045e-06 prot_Q06510 [cytosol] -> monolysocardiolipin (2-16:1, 3-16:1, 4-18:1) [mitochondrial membrane] + phosphatidylcholine (1-18:0, 2-16:1) [mitochondrial membrane]
   Genes: TAZ1

1637. MLCL (2-16:1, 3-16:1, 4-18:1):PC (1-18:1, 2-16:1) acyltransferase, mitochondrial membrane (No1) (r_2663No1)
   monolysocardiolipin (2-16:1, 3-16:1, 4-18:1) [mitochondrial membrane] + phosphatidylcholine (1-18:1, 2-16:1) [mitochondrial membrane] + 8.23045e-06 prot_Q06510 [cytosol] -> cardiolipin (1-16:1, 2-16:1, 3-16:1, 4-18:1) [mitochondrial membrane] + 1-acylglycerophosphocholine (18:1) [mitochondrial membrane]
   Genes: TAZ1

1638. MLCL (2-16:1, 3-16:1, 4-18:1):PC (1-18:1, 2-16:1) acyltransferase, mitochondrial membrane (reversible) (No1) (r_2663_REVNo1)
   cardiolipin (1-16:1, 2-16:1, 3-16:1, 4-18:1) [mitochondrial membrane] + 1-acylglycerophosphocholine (18:1) [mitochondrial membrane] + 8.23045e-06 prot_Q06510 [cytosol] -> monolysocardiolipin (2-16:1, 3-16:1, 4-18:1) [mitochondrial membrane] + phosphatidylcholine (1-18:1, 2-16:1) [mitochondrial membrane]
   Genes: TAZ1

1639. MLCL (2-16:1, 3-16:1, 4-18:1):PC (1-16:0, 2-18:1) acyltransferase, mitochondrial membrane (No1) (r_2664No1)
   monolysocardiolipin (2-16:1, 3-16:1, 4-18:1) [mitochondrial membrane] + phosphatidylcholine (1-16:0, 2-18:1) [mitochondrial membrane] + 8.23045e-06 prot_Q06510 [cytosol] -> cardiolipin (1-18:1, 2-16:1, 3-16:1, 4-18:1) [mitochondrial membrane] + 1-acylglycerophosphocholine (16:0) [mitochondrial membrane]
   Genes: TAZ1

1640. MLCL (2-16:1, 3-16:1, 4-18:1):PC (1-16:1, 2-18:1) acyltransferase, mitochondrial membrane (reversible) (No1) (r_2665_REVNo1)
   cardiolipin (1-18:1, 2-16:1, 3-16:1, 4-18:1) [mitochondrial membrane] + 1-acylglycerophosphocholine (16:1) [mitochondrial membrane] + 8.23045e-06 prot_Q06510 [cytosol] -> monolysocardiolipin (2-16:1, 3-16:1, 4-18:1) [mitochondrial membrane] + phosphatidylcholine (1-16:1, 2-18:1) [mitochondrial membrane]
   Genes: TAZ1

1641. MLCL (2-16:1, 3-16:1, 4-18:1):PC (1-16:1, 2-18:1) acyltransferase, mitochondrial membrane (No1) (r_2665No1)
   monolysocardiolipin (2-16:1, 3-16:1, 4-18:1) [mitochondrial membrane] + phosphatidylcholine (1-16:1, 2-18:1) [mitochondrial membrane] + 8.23045e-06 prot_Q06510 [cytosol] -> cardiolipin (1-18:1, 2-16:1, 3-16:1, 4-18:1) [mitochondrial membrane] + 1-acylglycerophosphocholine (16:1) [mitochondrial membrane]
   Genes: TAZ1

1642. MLCL (2-16:1, 3-16:1, 4-18:1):PC (1-18:0, 2-18:1) acyltransferase, mitochondrial membrane (reversible) (No1) (r_2666_REVNo1)
   cardiolipin (1-18:1, 2-16:1, 3-16:1, 4-18:1) [mitochondrial membrane] + 1-acylglycerophosphocholine (18:0) [mitochondrial membrane] + 8.23045e-06 prot_Q06510 [cytosol] -> monolysocardiolipin (2-16:1, 3-16:1, 4-18:1) [mitochondrial membrane] + phosphatidylcholine (1-18:0, 2-18:1) [mitochondrial membrane]
   Genes: TAZ1

1643. MLCL (2-16:1, 3-16:1, 4-18:1):PC (1-18:0, 2-18:1) acyltransferase, mitochondrial membrane (No1) (r_2666No1)
   monolysocardiolipin (2-16:1, 3-16:1, 4-18:1) [mitochondrial membrane] + phosphatidylcholine (1-18:0, 2-18:1) [mitochondrial membrane] + 8.23045e-06 prot_Q06510 [cytosol] -> cardiolipin (1-18:1, 2-16:1, 3-16:1, 4-18:1) [mitochondrial membrane] + 1-acylglycerophosphocholine (18:0) [mitochondrial membrane]
   Genes: TAZ1

1644. MLCL (2-16:1, 3-16:1, 4-18:1):PC (1-18:1, 2-18:1) acyltransferase, mitochondrial membrane (reversible) (No1) (r_2667_REVNo1)
   cardiolipin (1-18:1, 2-16:1, 3-16:1, 4-18:1) [mitochondrial membrane] + 1-acylglycerophosphocholine (18:1) [mitochondrial membrane] + 8.23045e-06 prot_Q06510 [cytosol] -> monolysocardiolipin (2-16:1, 3-16:1, 4-18:1) [mitochondrial membrane] + phosphatidylcholine (1-18:1, 2-18:1) [mitochondrial membrane]
   Genes: TAZ1

1645. MLCL (2-16:1, 3-16:1, 4-18:1):PC (1-18:1, 2-18:1) acyltransferase, mitochondrial membrane (No1) (r_2667No1)
   monolysocardiolipin (2-16:1, 3-16:1, 4-18:1) [mitochondrial membrane] + phosphatidylcholine (1-18:1, 2-18:1) [mitochondrial membrane] + 8.23045e-06 prot_Q06510 [cytosol] -> cardiolipin (1-18:1, 2-16:1, 3-16:1, 4-18:1) [mitochondrial membrane] + 1-acylglycerophosphocholine (18:1) [mitochondrial membrane]
   Genes: TAZ1

1646. MLCL (1-18:1, 2-16:1, 4-18:1):PC (1-16:0, 2-16:1) acyltransferase, mitochondrial membrane (reversible) (No1) (r_2772_REVNo1)
   cardiolipin (1-18:1, 2-16:1, 3-16:1, 4-18:1) [mitochondrial membrane] + 1-acylglycerophosphocholine (16:0) [mitochondrial membrane] + 8.23045e-06 prot_Q06510 [cytosol] -> monolysocardiolipin (1-18:1, 2-16:1, 4-18:1) [mitochondrial membrane] + phosphatidylcholine (1-16:0, 2-16:1) [mitochondrial membrane]
   Genes: TAZ1

1647. MLCL (1-18:1, 2-16:1, 4-18:1):PC (1-16:1, 2-16:1) acyltransferase, mitochondrial membrane (No1) (r_2773No1)
   monolysocardiolipin (1-18:1, 2-16:1, 4-18:1) [mitochondrial membrane] + phosphatidylcholine (1-16:1, 2-16:1) [mitochondrial membrane] + 8.23045e-06 prot_Q06510 [cytosol] -> cardiolipin (1-18:1, 2-16:1, 3-16:1, 4-18:1) [mitochondrial membrane] + 1-acylglycerophosphocholine (16:1) [mitochondrial membrane]
   Genes: TAZ1

1648. MLCL (1-18:1, 2-16:1, 4-18:1):PC (1-16:1, 2-16:1) acyltransferase, mitochondrial membrane (reversible) (No1) (r_2773_REVNo1)
   cardiolipin (1-18:1, 2-16:1, 3-16:1, 4-18:1) [mitochondrial membrane] + 1-acylglycerophosphocholine (16:1) [mitochondrial membrane] + 8.23045e-06 prot_Q06510 [cytosol] -> monolysocardiolipin (1-18:1, 2-16:1, 4-18:1) [mitochondrial membrane] + phosphatidylcholine (1-16:1, 2-16:1) [mitochondrial membrane]
   Genes: TAZ1

1649. MLCL (1-18:1, 2-16:1, 4-18:1):PC (1-18:0, 2-16:1) acyltransferase, mitochondrial membrane (No1) (r_2774No1)
   monolysocardiolipin (1-18:1, 2-16:1, 4-18:1) [mitochondrial membrane] + phosphatidylcholine (1-18:0, 2-16:1) [mitochondrial membrane] + 8.23045e-06 prot_Q06510 [cytosol] -> cardiolipin (1-18:1, 2-16:1, 3-16:1, 4-18:1) [mitochondrial membrane] + 1-acylglycerophosphocholine (18:0) [mitochondrial membrane]
   Genes: TAZ1

1650. MLCL (1-18:1, 2-16:1, 4-18:1):PC (1-18:0, 2-16:1) acyltransferase, mitochondrial membrane (reversible) (No1) (r_2774_REVNo1)
   cardiolipin (1-18:1, 2-16:1, 3-16:1, 4-18:1) [mitochondrial membrane] + 1-acylglycerophosphocholine (18:0) [mitochondrial membrane] + 8.23045e-06 prot_Q06510 [cytosol] -> monolysocardiolipin (1-18:1, 2-16:1, 4-18:1) [mitochondrial membrane] + phosphatidylcholine (1-18:0, 2-16:1) [mitochondrial membrane]
   Genes: TAZ1

1651. MLCL (1-18:1, 2-16:1, 4-18:1):PC (1-18:1, 2-16:1) acyltransferase, mitochondrial membrane (No1) (r_2775No1)
   monolysocardiolipin (1-18:1, 2-16:1, 4-18:1) [mitochondrial membrane] + phosphatidylcholine (1-18:1, 2-16:1) [mitochondrial membrane] + 8.23045e-06 prot_Q06510 [cytosol] -> cardiolipin (1-18:1, 2-16:1, 3-16:1, 4-18:1) [mitochondrial membrane] + 1-acylglycerophosphocholine (18:1) [mitochondrial membrane]
   Genes: TAZ1

1652. MLCL (1-18:1, 2-16:1, 4-18:1):PC (1-18:1, 2-16:1) acyltransferase, mitochondrial membrane (reversible) (No1) (r_2775_REVNo1)
   cardiolipin (1-18:1, 2-16:1, 3-16:1, 4-18:1) [mitochondrial membrane] + 1-acylglycerophosphocholine (18:1) [mitochondrial membrane] + 8.23045e-06 prot_Q06510 [cytosol] -> monolysocardiolipin (1-18:1, 2-16:1, 4-18:1) [mitochondrial membrane] + phosphatidylcholine (1-18:1, 2-16:1) [mitochondrial membrane]
   Genes: TAZ1

1653. MLCL (1-18:1, 2-16:1, 4-18:1):PC (1-16:0, 2-18:1) acyltransferase, mitochondrial membrane (No1) (r_2776No1)
   monolysocardiolipin (1-18:1, 2-16:1, 4-18:1) [mitochondrial membrane] + phosphatidylcholine (1-16:0, 2-18:1) [mitochondrial membrane] + 8.23045e-06 prot_Q06510 [cytosol] -> 1-acylglycerophosphocholine (16:0) [mitochondrial membrane] + cardiolipin (1-18:1, 2-16:1, 3-18:1, 4-18:1) [mitochondrial membrane]
   Genes: TAZ1

1654. MLCL (2-16:1, 3-16:0, 4-16:1):PC (1-16:0, 2-16:1) acyltransferase, mitochondrial membrane (reversible) (No1) (r_2620_REVNo1)
   cardiolipin (1-16:1, 2-16:1, 3-16:0, 4-16:1) [mitochondrial membrane] + 1-acylglycerophosphocholine (16:0) [mitochondrial membrane] + 8.23045e-06 prot_Q06510 [cytosol] -> monolysocardiolipin (2-16:1, 3-16:0, 4-16:1) [mitochondrial membrane] + phosphatidylcholine (1-16:0, 2-16:1) [mitochondrial membrane]
   Genes: TAZ1

1655. MLCL (2-16:1, 3-16:0, 4-16:1):PC (1-16:1, 2-16:1) acyltransferase, mitochondrial membrane (No1) (r_2621No1)
   monolysocardiolipin (2-16:1, 3-16:0, 4-16:1) [mitochondrial membrane] + phosphatidylcholine (1-16:1, 2-16:1) [mitochondrial membrane] + 8.23045e-06 prot_Q06510 [cytosol] -> cardiolipin (1-16:1, 2-16:1, 3-16:0, 4-16:1) [mitochondrial membrane] + 1-acylglycerophosphocholine (16:1) [mitochondrial membrane]
   Genes: TAZ1

1656. MLCL (2-16:1, 3-16:0, 4-16:1):PC (1-16:1, 2-16:1) acyltransferase, mitochondrial membrane (reversible) (No1) (r_2621_REVNo1)
   cardiolipin (1-16:1, 2-16:1, 3-16:0, 4-16:1) [mitochondrial membrane] + 1-acylglycerophosphocholine (16:1) [mitochondrial membrane] + 8.23045e-06 prot_Q06510 [cytosol] -> monolysocardiolipin (2-16:1, 3-16:0, 4-16:1) [mitochondrial membrane] + phosphatidylcholine (1-16:1, 2-16:1) [mitochondrial membrane]
   Genes: TAZ1

1657. MLCL (2-16:1, 3-16:0, 4-16:1):PC (1-18:0, 2-16:1) acyltransferase, mitochondrial membrane (No1) (r_2622No1)
   monolysocardiolipin (2-16:1, 3-16:0, 4-16:1) [mitochondrial membrane] + phosphatidylcholine (1-18:0, 2-16:1) [mitochondrial membrane] + 8.23045e-06 prot_Q06510 [cytosol] -> cardiolipin (1-16:1, 2-16:1, 3-16:0, 4-16:1) [mitochondrial membrane] + 1-acylglycerophosphocholine (18:0) [mitochondrial membrane]
   Genes: TAZ1

1658. MLCL (2-16:1, 3-16:0, 4-16:1):PC (1-18:0, 2-16:1) acyltransferase, mitochondrial membrane (reversible) (No1) (r_2622_REVNo1)
   cardiolipin (1-16:1, 2-16:1, 3-16:0, 4-16:1) [mitochondrial membrane] + 1-acylglycerophosphocholine (18:0) [mitochondrial membrane] + 8.23045e-06 prot_Q06510 [cytosol] -> monolysocardiolipin (2-16:1, 3-16:0, 4-16:1) [mitochondrial membrane] + phosphatidylcholine (1-18:0, 2-16:1) [mitochondrial membrane]
   Genes: TAZ1

1659. MLCL (2-16:1, 3-16:0, 4-16:1):PC (1-18:1, 2-16:1) acyltransferase, mitochondrial membrane (No1) (r_2623No1)
   monolysocardiolipin (2-16:1, 3-16:0, 4-16:1) [mitochondrial membrane] + phosphatidylcholine (1-18:1, 2-16:1) [mitochondrial membrane] + 8.23045e-06 prot_Q06510 [cytosol] -> cardiolipin (1-16:1, 2-16:1, 3-16:0, 4-16:1) [mitochondrial membrane] + 1-acylglycerophosphocholine (18:1) [mitochondrial membrane]
   Genes: TAZ1

1660. MLCL (2-16:1, 3-16:0, 4-16:1):PC (1-18:1, 2-16:1) acyltransferase, mitochondrial membrane (reversible) (No1) (r_2623_REVNo1)
   cardiolipin (1-16:1, 2-16:1, 3-16:0, 4-16:1) [mitochondrial membrane] + 1-acylglycerophosphocholine (18:1) [mitochondrial membrane] + 8.23045e-06 prot_Q06510 [cytosol] -> monolysocardiolipin (2-16:1, 3-16:0, 4-16:1) [mitochondrial membrane] + phosphatidylcholine (1-18:1, 2-16:1) [mitochondrial membrane]
   Genes: TAZ1

1661. MLCL (2-16:1, 3-16:0, 4-16:1):PC (1-16:0, 2-18:1) acyltransferase, mitochondrial membrane (No1) (r_2624No1)
   monolysocardiolipin (2-16:1, 3-16:0, 4-16:1) [mitochondrial membrane] + phosphatidylcholine (1-16:0, 2-18:1) [mitochondrial membrane] + 8.23045e-06 prot_Q06510 [cytosol] -> cardiolipin (1-18:1, 2-16:1, 3-16:0, 4-16:1) [mitochondrial membrane] + 1-acylglycerophosphocholine (16:0) [mitochondrial membrane]
   Genes: TAZ1

1662. MLCL (2-16:1, 3-16:0, 4-16:1):PC (1-16:0, 2-18:1) acyltransferase, mitochondrial membrane (reversible) (No1) (r_2624_REVNo1)
   cardiolipin (1-18:1, 2-16:1, 3-16:0, 4-16:1) [mitochondrial membrane] + 1-acylglycerophosphocholine (16:0) [mitochondrial membrane] + 8.23045e-06 prot_Q06510 [cytosol] -> monolysocardiolipin (2-16:1, 3-16:0, 4-16:1) [mitochondrial membrane] + phosphatidylcholine (1-16:0, 2-18:1) [mitochondrial membrane]
   Genes: TAZ1

1663. MLCL (2-16:1, 3-16:0, 4-16:1):PC (1-16:1, 2-18:1) acyltransferase, mitochondrial membrane (No1) (r_2625No1)
   monolysocardiolipin (2-16:1, 3-16:0, 4-16:1) [mitochondrial membrane] + phosphatidylcholine (1-16:1, 2-18:1) [mitochondrial membrane] + 8.23045e-06 prot_Q06510 [cytosol] -> cardiolipin (1-18:1, 2-16:1, 3-16:0, 4-16:1) [mitochondrial membrane] + 1-acylglycerophosphocholine (16:1) [mitochondrial membrane]
   Genes: TAZ1

1664. MLCL (2-16:1, 3-16:0, 4-16:1):PC (1-16:1, 2-18:1) acyltransferase, mitochondrial membrane (reversible) (No1) (r_2625_REVNo1)
   cardiolipin (1-18:1, 2-16:1, 3-16:0, 4-16:1) [mitochondrial membrane] + 1-acylglycerophosphocholine (16:1) [mitochondrial membrane] + 8.23045e-06 prot_Q06510 [cytosol] -> monolysocardiolipin (2-16:1, 3-16:0, 4-16:1) [mitochondrial membrane] + phosphatidylcholine (1-16:1, 2-18:1) [mitochondrial membrane]
   Genes: TAZ1

1665. MLCL (2-16:1, 3-16:0, 4-16:1):PC (1-18:0, 2-18:1) acyltransferase, mitochondrial membrane (No1) (r_2626No1)
   monolysocardiolipin (2-16:1, 3-16:0, 4-16:1) [mitochondrial membrane] + phosphatidylcholine (1-18:0, 2-18:1) [mitochondrial membrane] + 8.23045e-06 prot_Q06510 [cytosol] -> cardiolipin (1-18:1, 2-16:1, 3-16:0, 4-16:1) [mitochondrial membrane] + 1-acylglycerophosphocholine (18:0) [mitochondrial membrane]
   Genes: TAZ1

1666. MLCL (2-16:1, 3-16:0, 4-16:1):PC (1-18:0, 2-18:1) acyltransferase, mitochondrial membrane (reversible) (No1) (r_2626_REVNo1)
   cardiolipin (1-18:1, 2-16:1, 3-16:0, 4-16:1) [mitochondrial membrane] + 1-acylglycerophosphocholine (18:0) [mitochondrial membrane] + 8.23045e-06 prot_Q06510 [cytosol] -> monolysocardiolipin (2-16:1, 3-16:0, 4-16:1) [mitochondrial membrane] + phosphatidylcholine (1-18:0, 2-18:1) [mitochondrial membrane]
   Genes: TAZ1

1667. phosphatidylcholine (1-18:0, 2-18:1) transport, ER membrane-mitochondrial membrane (reversible) (r_3787_REV)
   phosphatidylcholine (1-18:0, 2-18:1) [mitochondrial membrane] -> phosphatidylcholine (1-18:0, 2-18:1) [erm]

1668. phosphatidylcholine (1-18:0, 2-18:1) [endoplasmic reticulum membrane] SLIME rxn (r_3994)
   phosphatidylcholine (1-18:0, 2-18:1) [erm] -> 0.772143 phosphatidylcholine backbone [erm] + 0.284483 C18:0 chain [cytosol] + 0.282467 C18:1 chain [cytosol]

1669. phosphatidylcholine (1-18:0, 2-18:1) transport, ER membrane-lipid particle (r_3737)
   phosphatidylcholine (1-18:0, 2-18:1) [erm] -> phosphatidylcholine (1-18:0, 2-18:1) [lp]

1670. phosphatidylcholine (1-18:0, 2-18:1) transport, ER membrane-lipid particle (reversible) (r_3737_REV)
   phosphatidylcholine (1-18:0, 2-18:1) [lp] -> phosphatidylcholine (1-18:0, 2-18:1) [erm]

1671. phosphatidylcholine (1-18:0, 2-18:1) transport, ER membrane-mitochondrial membrane (r_3787)
   phosphatidylcholine (1-18:0, 2-18:1) [erm] -> phosphatidylcholine (1-18:0, 2-18:1) [mitochondrial membrane]

1672. MLCL (2-16:1, 3-16:0, 4-18:1):PC (1-18:0, 2-18:1) acyltransferase, mitochondrial membrane (No1) (r_2658No1)
   monolysocardiolipin (2-16:1, 3-16:0, 4-18:1) [mitochondrial membrane] + phosphatidylcholine (1-18:0, 2-18:1) [mitochondrial membrane] + 8.23045e-06 prot_Q06510 [cytosol] -> cardiolipin (1-18:1, 2-16:1, 3-16:0, 4-18:1) [mitochondrial membrane] + 1-acylglycerophosphocholine (18:0) [mitochondrial membrane]
   Genes: TAZ1

1673. MLCL (2-16:1, 3-16:0, 4-18:1):PC (1-16:0, 2-18:1) acyltransferase, mitochondrial membrane (reversible) (No1) (r_2656_REVNo1)
   cardiolipin (1-18:1, 2-16:1, 3-16:0, 4-18:1) [mitochondrial membrane] + 1-acylglycerophosphocholine (16:0) [mitochondrial membrane] + 8.23045e-06 prot_Q06510 [cytosol] -> monolysocardiolipin (2-16:1, 3-16:0, 4-18:1) [mitochondrial membrane] + phosphatidylcholine (1-16:0, 2-18:1) [mitochondrial membrane]
   Genes: TAZ1

1674. MLCL (2-16:1, 3-16:0, 4-18:1):PC (1-16:0, 2-16:1) acyltransferase, mitochondrial membrane (No1) (r_2652No1)
   monolysocardiolipin (2-16:1, 3-16:0, 4-18:1) [mitochondrial membrane] + phosphatidylcholine (1-16:0, 2-16:1) [mitochondrial membrane] + 8.23045e-06 prot_Q06510 [cytosol] -> cardiolipin (1-16:1, 2-16:1, 3-16:0, 4-18:1) [mitochondrial membrane] + 1-acylglycerophosphocholine (16:0) [mitochondrial membrane]
   Genes: TAZ1

1675. cardiolipin (1-16:1, 2-16:1, 3-16:0, 4-18:1) [mitochondrial membrane] SLIME rxn (r_4114)
   cardiolipin (1-16:1, 2-16:1, 3-16:0, 4-18:1) [mitochondrial membrane] -> 1.37789 cardiolipin backbone [mitochondrial membrane] + 0.256429 C16:0 chain [cytosol] + 0.508826 C16:1 chain [cytosol] + 0.282467 C18:1 chain [cytosol]